One subsystem of SRR9220650.asm1 (Gibbons-Lab/2021_microbiome_course_data), a genome-scale metabolic model of an organism or community that the file does not name: 5 reactions and 16 genes.
The model file names no subsystems; reactions are grouped by the subsystem or pathway that their identifiers have in BiGG, VMH, KEGG or MetaCyc, so a group may be only a fragment of its pathway.

reaction | equation | compartment | EC | gene rule | PMID
Menaquinol oxidase  71 protons | 2 H+ [cytosol] + Menaquinol 7 [cytosol] + 0.5 O2 [cytosol] => H2O [cytosol] + 2 H+ [extracellular space] + Menaquinone 7 [cytosol] | several | - | (k141_105_72 and k141_105_73) or (k141_48_203 and k141_77_157) or (k141_48_203 and k141_77_157 and k141_77_19 and k141_77_20) | -
Menauinol oxidase  72 protons | 4 H+ [cytosol] + Menaquinol 7 [cytosol] + 0.5 O2 [cytosol] => H2O [cytosol] + 4 H+ [extracellular space] + Menaquinone 7 [cytosol] | several | - | k141_105_71 and k141_105_72 and k141_105_73 | -
FMN reductase  NADPH dependent | FMN C17H19N4O9P + H+ + Nicotinamide adenine dinucleotide phosphate - reduced => Flavin mononucleotide reduced C17H21N4O9P + Nicotinamide adenine dinucleotide phosphate | cytosol | - | k141_48_313 | -
Heme O synthase | Farnesyl diphosphate + H2O + Protoheme => Heme O C49H56FeN4O5 + Diphosphate | cytosol | 2.5.1.- | k141_105_75 | -
Nitrate reductase | 2 H+ [cytosol] + Menaquinol 7 [cytosol] + Nitrate [cytosol] => H2O [cytosol] + 2 H+ [extracellular space] + Menaquinone 7 [cytosol] + Nitrite [cytosol] | several | - | k141_64_156 or (k141_142_6 and k141_64_156) or (k141_77_460 and k141_77_461 and k141_77_462) or (k141_77_460 and k141_77_463 and k141_77_713) | -

Genes: k141_105_72, k141_105_73, k141_48_203, k141_77_157, k141_77_19, k141_77_20, k141_105_71, k141_48_313, k141_105_75, k141_64_156, k141_142_6, k141_77_460, k141_77_461, k141_77_462, k141_77_463, k141_77_713

Subsystem: Membrane bioenergetics